# Cardiolipin Biosynthesis CL(18:0/18:4(6Z,9Z,12Z,15Z)/22:6(4Z,7Z,10Z,13Z,16Z,19Z)/18:4(6Z,9Z,12Z,15Z)) (SMP0212973)

Organism: Homo sapiens
Category: Metabolite Pathway / Metabolic

## Description
Cardiolipin (CL) is an important component of the inner mitochondrial membrane where it constitutes about 20% of the total lipid composition. It is essential for the optimal function of numerous enzymes that are involved in mitochondrial energy metabolism (Wikipedia). Cardiolipin biosynthesis occurs mainly in the mitochondria, but there also exists an alternative synthesis route for CDP-diacylglycerol that takes place in the endoplasmic reticulum. This second route may supplement this pathway. All membrane-localized enzymes are coloured dark green in the image. First, dihydroxyacetone phosphate (or glycerone phosphate) from glycolysis is used by the cytosolic enzyme glycerol-3-phosphate dehydrogenase [NAD(+)] to synthesize sn-glycerol 3-phosphate. Second, the mitochondrial outer membrane enzyme glycerol-3-phosphate acyltransferase esterifies an acyl-group to the sn-1 position of sn-glycerol 3-phosphate to form 1-acyl-sn-glycerol 3-phosphate (lysophosphatidic acid or LPA). Third, the enzyme 1-acyl-sn-glycerol-3-phosphate acyltransferase converts LPA into phosphatidic acid (PA or 1,2-diacyl-sn-glycerol 3-phosphate) by esterifying an acyl-group to the sn-2 position of the glycerol backbone. PA is then transferred to the inner mitochondrial membrane to continue cardiolipin synthesis. Fourth, magnesium-dependent phosphatidate cytidylyltransferase catalyzes the conversion of PA into CDP-diacylglycerol. Fifth, CDP-diacylglycerol--glycerol-3-phosphate 3-phosphatidyltransferase synthesizes phosphatidylglycerophosphate (PGP). Sixth, phosphatidylglycerophosphatase and protein-tyrosine phosphatase dephosphorylates PGP to form phosphatidylglycerol (PG). Last, cardiolipin synthase catalyzes the synthesis of cardiolipin by transferring a phosphatidyl group from a second CDP-diacylglycerol to PG. It requires a divalent metal cation cofactor.

## Proteins
Glycerol-3-phosphate dehydrogenase [NAD(+)], cytoplasmic (GPD1, P21695); 1-Acyl-sn-glycerol-3-phosphate acyltransferase epsilon (AGPAT5, Q9NUQ2); Phosphatidate cytidylyltransferase 2 (CDS2, O95674); CDP-diacylglycerol--glycerol-3-phosphate 3-phosphatidyltransferase, mitochondrial (PGS1, Q32NB8); Phosphatidylglycerophosphatase and protein-tyrosine phosphatase 1 (PTPMT1, Q8WUK0); Cardiolipin synthase (CRLS1, Q9UJA2); Glycerol-3-phosphate acyltransferase

## Genes in the diagram
GPAM

## Metabolites
Coenzyme A; Cytidine monophosphate; Cytidine triphosphate; Dihydroxyacetone phosphate; Glycerol 3-phosphate; Heptadecanoyl-CoA; Hydrogen Ion; LysoPA(18:0/0:0); NAD; NADH; PA(18:0/18:4(6Z,9Z,12Z,15Z)); PG(16:0/16:0); Phosphate; Pyrophosphate; Stearidonoyl-CoA; Water

## Reactions among these elements
1. Dihydroxyacetone phosphate + NADH => Glycerol 3-phosphate + NAD; catalyst: Glycerol-3-phosphate dehydrogenase [NAD(+)], cytoplasmic (GPD1)
2. LysoPA(18:0/0:0) + Stearidonoyl-CoA => Coenzyme A + PA(18:0/18:4(6Z,9Z,12Z,15Z)); catalyst: 1-Acyl-sn-glycerol-3-phosphate acyltransferase epsilon

## References
PMID 16678169, PMID 21173190, PMID 22409430, PMID 18238778, PMID 16460752, PMID 24549054, PMID 7772607, PMID 14702039, PMID 17974005